Generated by homology with MetaCyc database (JunGeng/Microbiota-D3): (5Z)-dodecenoate biosynthesis I
Organism: Limosilactobacillus fermentum IFO 3956
4 reactions and 4 genes.

1. (R)3-hydroxydecenoyl-[acp]-[acyl-carrier protein]hydro-lyase (trans-Delta2-decenoyl-[acyl-carrier-protein]-forming);(R)-3-hydroxydecanoyl-[acp] dehydratase;(3R)-3-hydroxydecanoyl-[acyl-carrier protein] dehydratase;3-hydroxydecanoyl-[acp] dehydrase;(3R)-3-hydroxydecanoyl-[acp] dehydratase;3-hydroxydecanoyl-[acyl-carrier-protein] dehydratase (RXN-9655), EC 2.3.1.86, 2.3.1.85, 4.2.1.59
   (R)-3-Hydroxydecanoyl-[acyl-carrier protein] -> O-(S-2E-decenoylpantetheine-4'-phosphoryl)-L-serine residue + H2O  (system)
   Genes: fabZ [WP_004563311.1] or WP_086031841.1

2. trans-2-decenoyl-ACP isomerase;(2E)-dec-2-enoyl-[acp] isomerase;trans-2-decenoyl-[acyl-carrier-protein] isomerase;trans-2-decenoyl-[acyl-carrier protein] isomerase (5.3.3.14-RXN), EC 5.3.3.14
   O-(S-2E-decenoylpantetheine-4'-phosphoryl)-L-serine residue <-> Cis-delta-3-decenoyl-ACPs  (system)
   Genes: fabZ [WP_004563311.1] or WP_086031841.1

3. (5Z)-3-oxo-dodec-5-enoyl-[acp] synthase;beta-keto-cis-Delta5-dodecenoyl-[acp] synthase (RXN0-2141), EC 2.3.1.179, 2.3.1.41
   Cis-delta-3-decenoyl-ACPs + Malonyl-acyl-carrierprotein- + H+ -> Acyl carrier protein + CO2 + O-[S-3-oxo-(5Z-dodecenoylpantetheine)-4'-phosphoryl]-L-serine residue  (system)
   Genes: fabF [WP_003682547.1]
   Evidence: PMID 11566998

4. cis-Delta5-dodecenoyl-[acp]:NAD+ oxidoreductase (RXN0-2145), EC 1.3.1.9
   NADH + H+ + O-[S-(2E,5Z-dodecadienoylpantetheine)-4'-phosphoryl]-L-serine residue -> Cis-Delta5-dodecenoyl-ACPs + NAD+  (system)
   Genes: WP_004563304.1